One subsystem of Sphingomonas_sp__MAG_02__testmultiplegenomes_RAST_fbamodel_SEED_model (TheMEMOLab/SalmonMicrobialGenomeAtlas_SMGA), a genome-scale metabolic model of Sphingomonas sp.: 3 reactions and 4 genes.
The model file names no subsystems; reactions are grouped by the subsystem or pathway that their identifiers have in BiGG, VMH, KEGG or MetaCyc, so a group may be only a fragment of its pathway.

- Sedoheptulose 1,7-bisphosphate ⇌ Glycerone-phosphate + D-Erythrose4-phosphate in the cytosol_0. Sedoheptulose 1,7-bisphosphate D-glyceraldehyde-3-phosphate-lyase (EC 4.1.2.-, 4.1.2.13), encoded by Sphingomonas_sp._MAG_02__testmultiplegenomes.RAST.CDS.1520.
- Phosphate + D-fructose-6-phosphate ⇌ H2O + Acetylphosphate + D-Erythrose4-phosphate in the cytosol_0. D fructose 6 phosphate D erythrose 4 phosphate lyase adding phosphate acetyl phosphate forming (EC 4.1.2.22), encoded by Sphingomonas_sp._MAG_02__testmultiplegenomes.RAST.CDS.3303 or Sphingomonas_sp._MAG_02__testmultiplegenomes.RAST.CDS.1792.
- D-fructose-6-phosphate + Glyceraldehyde3-phosphate ⇌ D-Xylulose5-phosphate + D-Erythrose4-phosphate in the cytosol_0. D Fructose 6 phosphate D glyceraldehyde 3 phosphate glycolaldehyde transferase (EC 2.2.1.1), encoded by Sphingomonas_sp._MAG_02__testmultiplegenomes.RAST.CDS.1658.

Subsystem: Carbon fixation in photosynthetic organisms